Cardiolipin Biosynthesis CL(12:0/15:0/20:0/23:0) (SMP0190413)

Organism: Homo sapiens
Category: Metabolite Pathway / Metabolic

Description:
Cardiolipin (CL) is an important component of the inner mitochondrial membrane where it constitutes about 20% of the total lipid composition. It is essential for the optimal function of numerous enzymes that are involved in mitochondrial energy metabolism (Wikipedia). Cardiolipin biosynthesis occurs mainly in the mitochondria, but there also exists an alternative synthesis route for CDP-diacylglycerol that takes place in the endoplasmic reticulum. This second route may supplement this pathway. All membrane-localized enzymes are coloured dark green in the image. First, dihydroxyacetone phosphate (or glycerone phosphate) from glycolysis is used by the cytosolic enzyme glycerol-3-phosphate dehydrogenase [NAD(+)] to synthesize sn-glycerol 3-phosphate. Second, the mitochondrial outer membrane enzyme glycerol-3-phosphate acyltransferase esterifies an acyl-group to the sn-1 position of sn-glycerol 3-phosphate to form 1-acyl-sn-glycerol 3-phosphate (lysophosphatidic acid or LPA). Third, the enzyme 1-acyl-sn-glycerol-3-phosphate acyltransferase converts LPA into phosphatidic acid (PA or 1,2-diacyl-sn-glycerol 3-phosphate) by esterifying an acyl-group to the sn-2 position of the glycerol backbone. PA is then transferred to the inner mitochondrial membrane to continue cardiolipin synthesis. Fourth, magnesium-dependent phosphatidate cytidylyltransferase catalyzes the conversion of PA into CDP-diacylglycerol. Fifth, CDP-diacylglycerol--glycerol-3-phosphate 3-phosphatidyltransferase synthesizes phosphatidylglycerophosphate (PGP). Sixth, phosphatidylglycerophosphatase and protein-tyrosine phosphatase dephosphorylates PGP to form phosphatidylglycerol (PG). Last, cardiolipin synthase catalyzes the synthesis of cardiolipin by transferring a phosphatidyl group from a second CDP-diacylglycerol to PG. It requires a divalent metal cation cofactor.

References:
PMID 16678169, PMID 21173190, PMID 22409430, PMID 16460752, PMID 24549054, PMID 7772607, PMID 14702039, PMID 17974005